SRR9205559.asm1 (Gibbons-Lab/2021_microbiome_course_data): Terpenoid backbone biosynthesis
Organism: an organism or community that the file does not name
3 reactions and 3 genes.
The model file names no subsystems; reactions are grouped by the subsystem or pathway that their identifiers have in BiGG, VMH, KEGG or MetaCyc, so a group may be only a fragment of its pathway.

1. Geranylgeranyltranstransferase, EC 2.5.1.81
   Geranylgeranyl diphosphate + Isopentenyl diphosphate → All trans Pentaprenyl diphosphate + Diphosphate  (cytosol)
   Genes: k141_59_124 or k141_95_178
   Rhea 25694, 25695; KEGG R07475; MetaNetX MNXR100137

2. Trans pentaprenyltranstransferase, EC 2.5.1.-
   Isopentenyl diphosphate + All trans Pentaprenyl diphosphate → All trans Hexaprenyl diphosphate + Diphosphate  (cytosol)
   Genes: k141_95_178
   Rhea 22632, 22633; KEGG R05613; MetaNetX MNXR103150

3. 2C-methyl-D-erythritol 2,4 cyclodiphosphate dehydratase
   2-C-methyl-D-erythritol 2,4-cyclodiphosphate + Nicotinamide adenine dinucleotide phosphate - reduced → 1-hydroxy-2-methyl-2-(E)-butenyl 4-diphosphate + H2O + Nicotinamide adenine dinucleotide phosphate  (cytosol)
   Genes: k141_115_78
   MetaNetX MNXR101451